Path2Models BMID000000141665: Vitamin B6 metabolism
Organism: Anaplasma marginale (strain St. Maries)
6 reactions and 2 genes.
The model assigns no subsystems; reactions are grouped by the KEGG pathway of their KEGG reaction, so a group may be only a fragment of its pathway. Arrows are two-way because the pipeline did not curate directions.

1. Pyridoxamine:oxygen oxidoreductase (deaminating), EC 1.4.3.5
   H2O + dioxygen + pyridoxaminium(1+) ⇌ NH4(+) + hydrogen peroxide + pyridoxal  (intracellular)
   Genes: AM281
   KEGG R01710

2. Pyridoxamine-5'-phosphate:oxygen oxidoreductase (deaminating), EC 1.4.3.5
   H2O + pyridoxamine 5'-phosphate(1-) + dioxygen ⇌ NH4(+) + pyridoxal 5'-phosphate + hydrogen peroxide  (intracellular)
   Genes: AM281
   KEGG R00277

3. Pyridoxine 5-phosphate:oxygen oxidoreductase, EC 1.4.3.5
   dioxygen + pyridoxine 5'-phosphate(2-) ⇌ pyridoxal 5'-phosphate + hydrogen peroxide  (intracellular)
   Genes: AM281
   KEGG R00278

4. Pyridoxine:oxygen oxidoreductase (deaminating), EC 1.1.3.12, 1.4.3.5
   dioxygen + pyridoxine ⇌ hydrogen peroxide + pyridoxal  (intracellular)
   Genes: AM281
   KEGG R01711

5. Pyridoxine:NADP+ 4-oxidoreductase, EC 1.1.1.65
   H(+) + pyridoxal + NADPH ⇌ pyridoxine + NADP(+)  (intracellular)
   Genes: AM281
   KEGG R01708

6. pyridoxine 5'-phosphate synthase, EC 2.6.99.2
   H(+) + 2 H2O + pyridoxine 5'-phosphate(2-) + phosphate ⇌ 3-ammonio-2-oxopropyl phosphate(1-) + 1-deoxy-D-xylulose 5-phosphate(2-)  (intracellular)
   Genes: AM434
   KEGG R05838